One subsystem of gapfilled_cpd00048_c0 (C-CoMP-STC/GEM-mit1002), a genome-scale metabolic model of an organism or community that the file does not name: 29 reactions and 31 genes.
The model file names no subsystems; reactions are grouped by the subsystem or pathway that their identifiers have in BiGG, VMH, KEGG or MetaCyc, so a group may be only a fragment of its pathway.

reaction | equation | compartment | EC | gene rule | PMID
Proline dehydrogenase | FAD + L-Proline ⇌ FADH2 + 1-Pyrroline-5-carboxylate | cytosol | 1.5.99.8 | 617 | -
L-Proline:NADP+ 5-oxidoreductase | NADP + L-Proline ⇌ NADPH + 2 H+ + 1-Pyrroline-5-carboxylate | cytosol | 1.5.1.2 | 2959 | -
L-Proline:NAD+ 5-oxidoreductase | NAD + L-Proline ⇌ NADH + 2 H+ + 1-Pyrroline-5-carboxylate | cytosol | 1.5.1.2 | 2959 | -
4-Guanidinobutanamide amidohydrolase | H2O + 4-Guanidinobutanamide → NH3 + 4-Guanidinobutanoate | cytosol | 3.5.1.4 | 3639 | -
L-arginine carboxy-lyase (agmatine-forming) | L-Arginine + H+ → CO2 + Agmatine | cytosol | 4.1.1.19 | 3784 | -
Agmatine iminohydrolase | H2O + Agmatine → NH3 + N-Carbamoylputrescine | cytosol | 3.5.3.12 | 3638 | -
N-Carbamoylputrescine amidohydrolase | H2O + 2 H+ + N-Carbamoylputrescine → CO2 + NH3 + Putrescine | cytosol | 3.5.1.53 | 3639 | -
carboxyspermidine:NADP+ oxidoreductase | NADPH + H+ + Putrescine + L-Aspartate4-semialdehyde ⇌ H2O + NADP + (2S)-2-amino-5-[(3-aminopropyl)amino]pentanoate | cytosol | 1.5.1.-, 1.5.1.43 | 3004 | -
carboxyspermidine carboxy-lyase (spermidine-forming) | H+ + (2S)-2-amino-5-[(3-aminopropyl)amino]pentanoate → CO2 + Spermidine | cytosol | 4.1.1.-, 4.1.1.96 | 3005 | -
putrescine:2-oxoglutarate aminotransferase | 2-Oxoglutarate + Putrescine ⇌ L-Glutamate + 4-Aminobutanal | cytosol | 2.6.1.29, 2.6.1.82 | - | -
N2-succinyl-L-ornithine:2-oxoglutarate 5-aminotransferase | 2-Oxoglutarate + N2-Succinyl-L-ornithine ⇌ L-Glutamate + N-Succinyl-L-glutamate 5-semialdehyde | cytosol | 2.6.1.13, 2.6.1.81 | 421 | -
ATP:L-glutamate 5-phosphotransferase | ATP + L-Glutamate → ADP + L-Glutamyl 5-phosphate | cytosol | 2.7.2.11 | 1806 or 3935 | -
L-glutamate-5-semialdehyde:NADP+ 5-oxidoreductase (phosphorylating) | NADPH + H+ + L-Glutamyl 5-phosphate → NADP + Phosphate + L-Glutamate5-semialdehyde | cytosol | 1.2.1.41 | 1807 | -
L-Glutamate 5-semialdehyde:NAD+ oxidoreductase | H2O + NAD + L-Glutamate5-semialdehyde → NADH + L-Glutamate + 2 H+ | cytosol | 1.2.1.88, 1.5.1.12 | 3658 or 617 | -
Acetyl-CoA:L-glutamate N-acetyltransferase | Acetyl-CoA + L-Glutamate → CoA + H+ + N-Acetyl-L-glutamate | cytosol | 2.3.1.1 | 452 or 967 or 3042 or 2496 or 3904 or 2461 or 1352 | -
ATP:N-acetyl-L-glutamate 5-phosphotransferase | ATP + N-Acetyl-L-glutamate ⇌ ADP + n-acetylglutamyl-phosphate | cytosol | 2.7.2.8 | 456 | -
N-acetyl-L-glutamate-5-semialdehyde:NADP+ 5-oxidoreductase (phosphrylating) | NADPH + H+ + n-acetylglutamyl-phosphate → NADP + Phosphate + 2-Acetamido-5-oxopentanoate | cytosol | 1.2.1.38 | 457 | -
N-succinyl-L-glutamate amidohydrolase | H2O + N-Succinyl-L-glutamate ⇌ L-Glutamate + Succinate | cytosol | 3.5.1.96 | 1475 | -
L-Ornithine:2-oxo-acid aminotransferase | 2-Oxoglutarate + Ornithine ⇌ L-Glutamate + L-Glutamate5-semialdehyde | cytosol | 2.6.1.13 | - | -
L-glutamate 5-semialdehyde dehydratase (spontaneous) | L-Glutamate5-semialdehyde → H2O + H+ + 1-Pyrroline-5-carboxylate | cytosol | - | - | -
N-succinyl-L-glutamate 5-semialdehyde:NAD+ oxidoreductase | H2O + NAD + N-Succinyl-L-glutamate 5-semialdehyde → NADH + 2 H+ + N-Succinyl-L-glutamate | cytosol | 1.2.1.-, 1.2.1.71 | 419 | -
4-Aminobutyraldehyde:NAD+ oxidoreductase | H2O + NADP + 4-Aminobutanal → NADPH + 2 H+ + GABA | cytosol | 1.2.1.3 | 517 or 3212 | -
4-aminobutanal:NAD+ 1-oxidoreductase | H2O + NAD + 4-Aminobutanal → NADH + 2 H+ + GABA | cytosol | 1.2.1.-, 1.2.1.19, 1.2.1.3 | 517 or 3212 | -
succinyl-CoA:L-arginine N2-succinyltransferase | L-Arginine + Succinyl-CoA → CoA + H+ + N2-Succinyl-L-arginine | cytosol | 2.3.1.109 | 2414 or 420 | -
N2-succinyl-L-arginine iminohydrolase (decarboxylating) | 2 H2O + 2 H+ + N2-Succinyl-L-arginine → CO2 + 2 NH3 + N2-Succinyl-L-ornithine | cytosol | 2.6.1.69, 3.5.3.23 | 1636 | -
Urea-1-carboxylate amidohydrolase | H2O + 3 H+ + Allophanate → 2 CO2 + 2 NH3 | cytosol | 3.5.1.54 | 2213 and 2212 | -
Carbamoyl-phosphate:L-ornithine carbamoyltransferase | Ornithine + Carbamoylphosphate → Phosphate + H+ + Citrulline | cytosol | 2.1.3.3 | 455 | -
rxn05124 | H2O + O2 + gamma-L-Glutamylputrescine → NH3 + H2O2 + gamma-glutamyl-gamma-butyraldehyde | cytosol | 1.4.3.-, 1.4.3.M3 | - | -
L-ornithine carboxy-lyase (putrescine-forming) | Ornithine + H+ → CO2 + Putrescine | cytosol | 4.1.1.17 | - | -

Subsystem: Arginine and proline metabolism